Organism: Homo sapiens
Category: Metabolic

## Description
A triglyceride (TG, triacylglycerol, TAG, or triacylglyceride) is an ester derived from glycerol and three fatty acids. Triglycerides are the main constituents of body fat in humans and other animals, as well as vegetable fat. They are also present in the blood to enable the bidirectional transference of adipose fat and blood glucose from the liver, and are a major component of human skin oils. (Wikipedia) De novo biosynthesis of triglycerides is also known as the phosphatidic acid pathway, and it is mainly associated with the liver and adipose tissue. All membrane-localized enzymes are coloured dark green in the image. First, dihydroxyacetone phosphate (or glycerone phosphate) from glycolysis is used by the cytosolic enzyme glycerol-3-phosphate dehydrogenase [NAD(+)] to synthesize sn-glycerol 3-phosphate. Second, the mitochondrial outer membrane enzyme glycerol-3-phosphate acyltransferase esterifies an acyl-group to the sn-1 position of sn-glycerol 3-phosphate to form 1-acyl-sn-glycerol 3-phosphate (lysophosphatidic acid or LPA). The next three steps are localized to the endoplasmic reticulum membrane. The enzyme 1-acyl-sn-glycerol-3-phosphate acyltransferase converts LPA into phosphatidic acid (1,2-diacyl-sn-glycerol 3-phosphate) by esterifying an acyl-group to the sn-2 position of the glycerol backbone. Next, magnesium-dependent phosphatidate phosphatase catalyzes the conversion of phosphatidic acid into diacylglycerol. Last, the enzyme diacylglycerol O-acyltransferase synthesizes triacylglycerol from diacylglycerol and a fatty acyl-CoA.

## Steps
1. NADH + Dihydroxyacetone phosphate + Hydrogen Ion => NAD + Glycerol 3-phosphate; catalyst: Glycerol-3-phosphate dehydrogenase [NAD(+)], cytoplasmic (GPD1)
2. Octanoyl-CoA + Glycerol 3-phosphate => Coenzyme A + LPA(8:0/0:0); catalyst: Glycerol-3-phosphate acyltransferase 1, mitochondrial (GPAM)
3. LPA(8:0/0:0) + Isotetradecanoyl-CoA => Coenzyme A + PA(8:0/i-14:0); catalyst: 1-acyl-sn-glycerol-3-phosphate acyltransferase alpha (AGPAT1)
4. Water + PA(8:0/i-14:0) => DG(8:0/i-14:0/0:0) + Phosphate; catalyst: Phosphatidate phosphatase LPIN1 (LPIN1)
5. Anteisoheptadecanoyl-CoA + DG(8:0/i-14:0/0:0) => TG(8:0/i-14:0/a-17:0) + Coenzyme A; catalyst: Diacylglycerol O-acyltransferase 1 (DGAT1)

## Linked pathways
Glycolysis via Dihydroxyacetone phosphate

## Proteins
Glycerol-3-phosphate acyltransferase 1, mitochondrial (GPAM, Q9HCL2); Glycerol-3-phosphate dehydrogenase [NAD(+)], cytoplasmic (GPD1, P21695); 1-acyl-sn-glycerol-3-phosphate acyltransferase alpha (AGPAT1, Q99943); Diacylglycerol O-acyltransferase 1 (DGAT1, O75907); Phosphatidate phosphatase LPIN1 (LPIN1, Q14693)

## Metabolites
Anteisoheptadecanoyl-CoA; Coenzyme A; DG(8:0/i-14:0/0:0); Dihydroxyacetone phosphate; Glycerol 3-phosphate; Hydrogen Ion; Isotetradecanoyl-CoA; LPA(8:0/0:0); NAD; NADH; Octanoyl-CoA; PA(8:0/i-14:0); Phosphate; TG(8:0/i-14:0/a-17:0); Water

## References
PMID 18238778, PMID 21873652, PMID 16214399, PMID 8944226, PMID 24549054, PMID 7772607, PMID 14702039, PMID 17974005

Pathway: De Novo Triacylglycerol Biosynthesis TG(8:0/i-14:0/a-17:0) (SMP0037589, PW038492)